AGORA2 Escherichia coli KTE105: Pentose phosphate pathway
Organism: Escherichia coli KTE105
31 reactions and 45 genes.

- 5-Dehydro-D-gluconate + H+ + NADPH <=> D-gluconate + NADP+ in the cytosol. 5-dehydro-D-gluconate reductase (EC 1.1.1.69), encoded by WI7_RS01265 or WP_000998695.1.
- D-gluconate => 2-Dehydro-3-deoxy-D-gluconate + H2O in the cytosol. Gluconate dehydratase (EC 4.2.1.39), encoded by WP_001273738.1.
- ATP + D-gluconate => 6-Phospho-D-gluconate + ADP + H+ in the cytosol. gluconokinase (EC 2.7.1.12), encoded by (WP_000108330.1 or WI7_RS05645 or WI7_RS01255) or (WI7_RS05645 or WI7_RS01255 or WP_000108330.1).
- 6-Phospho-D-gluconate => 2-Dehydro-3-deoxy-D-gluconate 6-phosphate + H2O in the cytosol. 6-phosphogluconate dehydratase (EC 4.2.1.12), encoded by 1169373.3.1898_2.peg.
- 2-Dehydro-3-deoxy-D-gluconate 6-phosphate => Glyceraldehyde 3-phosphate + Pyruvate in the cytosol. 2-dehydro-3-deoxy-phosphogluconate aldolase (EC 4.1.2.14), no gene assigned.
- 2-deoxy-D-ribose 5-phosphate(2-) <=> Acetaldehyde + Glyceraldehyde 3-phosphate in the cytosol. 2-Deoxy-D-ribose-5-phosphate acetaldehyde-lyase (EC 4.1.2.4), encoded by WI7_RS22860 or WP_000776031.1.
- Glyceraldehyde 3-phosphate + Sedoheptulose 7-phosphate <=> D-Erythrose 4-phosphate + D-Fructose 6-phosphate in the cytosol. Transaldolase (EC 2.2.1.2), encoded by 1169373.3.2592_41.peg or 1169373.3.43_41.peg.
- Sedoheptulose 1,7-bisphosphate <=> Dihydroxyacetone phosphate + D-Erythrose 4-phosphate in the cytosol. Sedoheptulose 1,7-bisphosphate D-glyceraldehyde-3-phosphate-lyase (EC 4.1.2.13), encoded by WI7_RS08225 or WI7_RS12245 or WP_000440775.1.
- D-Erythrose 4-phosphate + D-xylulose 5-phosphate(2-) <=> D-Fructose 6-phosphate + Glyceraldehyde 3-phosphate in the cytosol. Transketolase (EC 2.2.1.1), encoded by 1169373.3.2593_42.peg or 1169373.3.3106_42.peg.
- H+ + Thiamine diphosphate + D-xylulose 5-phosphate(2-) <=> alpha,beta-Dihydroxyethyl-ThDP + Glyceraldehyde 3-phosphate in the cytosol. D-xylulose-5-phosphate:thiamin diphosphate glycolaldehydetransferase, encoded by WP_000006832.1.
- alpha-D-Ribose 5-phosphate + D-xylulose 5-phosphate(2-) <=> Glyceraldehyde 3-phosphate + Sedoheptulose 7-phosphate in the cytosol. Transketolase (EC 2.2.1.1), encoded by 1169373.3.2593_42.peg or 1169373.3.3106_42.peg.
- ATP + Sedoheptulose 7-phosphate => ADP + H+ + Sedoheptulose 1,7-bisphosphate in the cytosol. ATPSedoheptulose 7-phosphate 1-phosphotransferase (EC 2.7.1.11), encoded by WI7_RS03010.
- 6-Phospho-D-gluconate + NADP+ => CO2 + NADPH + D-ribulose 5-phosphate(2-) in the cytosol. Phosphogluconate Dehydrogenase (EC 1.1.1.351, 1.1.1.44), encoded by 1169373.3.2142_18.peg.
- D-ribulose 5-phosphate(2-) <=> D-xylulose 5-phosphate(2-) in the cytosol. Ribulose 5-Phosphate 3-Epimerase (EC 5.1.3.1), encoded by (WI7_RS05920 or WP_000816280.1) or (WI7_RS07935 or WP_001100778.1).
- alpha-D-Ribose 5-phosphate <=> D-ribulose 5-phosphate(2-) in the cytosol. Ribose-5-Phosphate Isomerase (EC 5.3.1.6), encoded by 1169373.3.4352_40.peg.
- ATP + 2-deoxy-D-ribose => 2-deoxy-D-ribose 5-phosphate(2-) + ADP + H+ in the cytosol. Deoxyribokinase (EC 2.7.1.15), encoded by WP_000621642.1 or WI7_RS03760 or WP_001309865.1.
- 2-Deoxy-D-ribose 1-phosphate <=> 2-deoxy-D-ribose 5-phosphate(2-) in the cytosol. 2-Deoxy-D-Ribose 1-Phosphate 1, 5-Phosphomutase Ec:5.4.2.7, encoded by (WI7_RS22850 or WP_000816471.1 or WP_000090575.1) or WI7_RS01865.
- D-Glucose 6-phosphate + NADP+ => 6-phospho-D-glucono-1,5-lactone + H+ + NADPH in the cytosol. glucose 6-phosphate dehydrogenase, encoded by WI7_RS13870 or WP_000301727.1.
- 6-phospho-D-glucono-1,5-lactone + H2O => 6-Phospho-D-gluconate + H+ in the cytosol. 6-Phosphogluconolactonase (EC 3.1.1.31), encoded by 1169373.3.812_32.peg.
- D-glucose [periplasm] + H2O [periplasm] + Ubiquinone-8 [cytosol] => D-gluconate [periplasm] + H+ [periplasm] + Ubiquinol-8 [cytosol]. Glucose dehydrogenase (ubiquinone-8 as acceptor), periplasmatic, no gene assigned.
- beta D-glucose + Menaquinone 8 <=> Gluconolactone + Menaquinol 8 in the cytosol. beta-D-Glucose:quinone 1-oxoreductase (menaquinone), encoded by 1169373.3.165_17.peg.
- beta D-glucose + Ubiquinone-8 => Gluconolactone + Ubiquinol-8 in the cytosol. beta-D-Glucose:quinone 1-oxoreductase (ubiquinone), irreversible, encoded by 1169373.3.165_17.peg.
- Sedoheptulose + ATP <=> Sedoheptulose 1-phosphate + ADP + H+ in the cytosol. ATP:Sedoheptulose 1-Phosphotransferase (EC 2.7.1.3), encoded by WI7_RS02715.
- 5-Dehydro-D-gluconate + H+ + NADH <=> L-Idonate + NAD+ in the cytosol. L-idonate 5-dehydrogenase (EC 1.1.1.264), encoded by (WI7_RS01260 or WP_001197411.1) or (WP_001197411.1 or WI7_RS01260).
- 5-Dehydro-D-gluconate + H+ + NADPH => L-Idonate + NADP+ in the cytosol. L-indonate 5-dehydrogenase (NADP) (EC 1.1.1.264), encoded by (WI7_RS01260 or WP_001197411.1) or (WP_001197411.1 or WI7_RS01260).
- alpha-D-Ribose 1-phosphate <=> alpha-D-Ribose 5-phosphate in the cytosol. Phosphopentomutase (EC 5.4.2.-, 5.4.2.2, 5.4.2.7), encoded by (WI7_RS22850 or WP_000816471.1 or WP_000090575.1) or WI7_RS01865.
- ATP + alpha-D-Ribose 5-phosphate <=> AMP + H+ + 5-Phospho-alpha-D-ribose 1-diphosphate in the cytosol. Phosphoribosylpyrophosphate Synthetase (EC 2.7.6.1), encoded by WP_001298109.1 or WI7_RS16895.
- ATP + D-ribose => ADP + H+ + alpha-D-Ribose 5-phosphate in the cytosol. Ribokinase (EC 2.7.1.15), encoded by WP_001309865.1 or WP_000621642.1 or WI7_RS03760.
- ATP + D-ribulose => ADP + H+ + D-ribulose 5-phosphate(2-) in the cytosol. D-Ribulokinase (EC 2.7.1.47), encoded by (WP_000951845.1 or WI7_RS22450) or (WP_001195596.1 or WI7_RS12210).
- ATP + L-Ribulose => ADP + H+ + L-Ribulose 5-phosphate in the cytosol. L-ribulokinase (L-ribulose) (EC 2.7.1.16), encoded by WP_000951845.1 or WI7_RS22450.
- ATP + D-xylulose => ADP + H+ + D-xylulose 5-phosphate(2-) in the cytosol. Xylulokinase (EC 2.7.1.17), encoded by WI7_RS04745.